Carbon metabolism - Escherichia coli O104:H4 2011C-3493 (EAEC)
KEGG pathway esl01200
Organism: Escherichia coli O104:H4 2011C-3493 (EAEC) (Prokaryotes > Bacteria > Enterobacteria > Escherichia)
Genes are placed on KEGG's reference pathway by orthology. The organism may not use every step.
Class: Pathway map

Carbon metabolism is the most basic aspect of life. This map presents an overall view of central carbon metabolism, where the number of carbons is shown for each compound denoted by a circle, excluding a cofactor (CoA, CoM, THF, or THMPT) that is replaced by an asterisk. The map contains carbon utilization pathways of glycolysis (map00010), pentose phosphate pathway (map00030), and citrate cycle (map00020), and six known carbon fixation pathways (map00710 and map00720) as well as some pathways of methane metabolism (map00680). The six carbon fixation pathways are: (1) reductive pentose phosphate cycle (Calvin cycle) in plants and cyanobacteria that perform oxygenic photosynthesis, (2) reductive citrate cycle in photosynthetic green sulfur bacteria and some chemolithoautotrophs, (3) 3-hydroxypropionate bi-cycle in photosynthetic green nonsulfur bacteria, two variants of 4-hydroxybutyrate pathways in Crenarchaeota called (4) hydroxypropionate-hydroxybutyrate cycle and (5) dicarboxylate-hydroxybutyrate cycle, and (6) reductive acetyl-CoA pathway in methanogenic bacteria.

Pentose phosphate pathway (Pentose phosphate cycle) (module M00004, complete in this genome)
1) beta-D-Glucose 6-phosphate => D-Glucono-1,5-lactone 6-phosphate. beta-D-Glucose 6-phosphate + NADP+ <=> D-Glucono-1,5-lactone 6-phosphate + NADPH + H+ (R02736, EC 1.1.1.363, 1.1.1.49). Catalysed by glucose-6-phosphate 1-dehydrogenase: O3K_10675. Alternatively: beta-D-Glucose 6-phosphate + NAD+ <=> D-Glucono-1,5-lactone 6-phosphate + NADH + H+ (R10907, EC 1.1.1.363). Catalysed by glucose-6-phosphate 1-dehydrogenase: O3K_10675.
2) D-Glucono-1,5-lactone 6-phosphate => 6-Phospho-D-gluconate. D-Glucono-1,5-lactone 6-phosphate + H2O <=> 6-Phospho-D-gluconate (R02035, EC 3.1.1.31). Catalysed by 6-phosphogluconolactonase: O3K_17835.
3) 6-Phospho-D-gluconate => D-Ribulose 5-phosphate. 6-Phospho-D-gluconate + NADP+ <=> D-Ribulose 5-phosphate + CO2 + NADPH + H+ (R01528, EC 1.1.1.44). Catalysed by 6-phosphogluconate dehydrogenase: O3K_09270. Alternatively: 6-Phospho-D-gluconate + NAD+ <=> D-Ribulose 5-phosphate + CO2 + NADH + H+ (R10221, EC 1.1.1.343). Catalysed by 6-phosphogluconate dehydrogenase: O3K_09270.
4) D-Ribulose 5-phosphate <=> D-Xylulose 5-phosphate (R01529, EC 5.1.3.1). Catalysed by ribulose-phosphate 3-epimerase: O3K_02140.
5) From the product of step 3: D-Ribulose 5-phosphate <=> D-Ribose 5-phosphate. D-Ribose 5-phosphate <=> D-Ribulose 5-phosphate (R01056, EC 5.3.1.6). Catalysed by ribose 5-phosphate isomerase A: O3K_04900; ribose 5-phosphate isomerase B: O3K_23420.
6) D-Ribose 5-phosphate + D-Xylulose 5-phosphate <=> Sedoheptulose 7-phosphate + D-Glyceraldehyde 3-phosphate. Sedoheptulose 7-phosphate + D-Glyceraldehyde 3-phosphate <=> D-Ribose 5-phosphate + D-Xylulose 5-phosphate (R01641, EC 2.2.1.1). Catalysed by transketolase: O3K_04775, O3K_07125.
7) Sedoheptulose 7-phosphate + D-Glyceraldehyde 3-phosphate <=> D-Erythrose 4-phosphate + D-Fructose 6-phosphate (R08575, EC 2.2.1.2). Catalysed by transaldolase: O3K_07130, O3K_21500.
8) D-Erythrose 4-phosphate + D-Xylulose 5-phosphate <=> D-Fructose 6-phosphate + D-Glyceraldehyde 3-phosphate. D-Fructose 6-phosphate + D-Glyceraldehyde 3-phosphate <=> D-Erythrose 4-phosphate + D-Xylulose 5-phosphate (R01067, EC 2.2.1.1). Catalysed by transketolase: O3K_04775, O3K_07125.
9) D-Fructose 6-phosphate <=> alpha-D-Glucose 6-phosphate. alpha-D-Glucose 6-phosphate <=> D-Fructose 6-phosphate (R13199, EC 5.3.1.9). Catalysed by glucose-6-phosphate isomerase: pgi (O3K_23740).
10) alpha-D-Glucose 6-phosphate <=> beta-D-Glucose 6-phosphate (R02739, EC 5.3.1.9). Catalysed by glucose-6-phosphate isomerase: pgi.

Glycolysis (Embden-Meyerhof pathway), glucose => pyruvate (module M00001, complete in this genome)
1) alpha-D-Glucose => alpha-D-Glucose 6-phosphate. ATP + alpha-D-Glucose <=> ADP + alpha-D-Glucose 6-phosphate (R01786, EC 2.7.1.2). Catalysed by glucokinase: glk (O3K_07430).
2) alpha-D-Glucose 6-phosphate <=> D-Fructose 6-phosphate. Reaction R13199 (pgi), as in step 9 of module M00004.
3) D-Fructose 6-phosphate => D-Fructose 1,6-bisphosphate. ATP + D-Fructose 6-phosphate <=> ADP + D-Fructose 1,6-bisphosphate (R00756, EC 2.7.1.11). Catalysed by 6-phosphofructokinase 1: O3K_24285; 6-phosphofructokinase 2: O3K_11365.
4) D-Fructose 1,6-bisphosphate <=> Glycerone phosphate + D-Glyceraldehyde 3-phosphate (R01068, EC 4.1.2.13). Catalysed by fructose-bisphosphate aldolase, class II: O3K_04845; fructose-bisphosphate aldolase, class I: O3K_08960.
5) Glycerone phosphate <=> D-Glyceraldehyde 3-phosphate. D-Glyceraldehyde 3-phosphate <=> Glycerone phosphate (R01015, EC 5.3.1.1). Catalysed by triosephosphate isomerase (TIM): tpiA (O3K_24270).
6) D-Glyceraldehyde 3-phosphate <=> 3-Phospho-D-glyceroyl phosphate. D-Glyceraldehyde 3-phosphate + Orthophosphate + NAD+ <=> 3-Phospho-D-glyceroyl phosphate + NADH + H+ (R01061, EC 1.2.1.12). Catalysed by glyceraldehyde 3-phosphate dehydrogenase (phosphorylating): gapA (O3K_11065), O3K_13415.
7) 3-Phospho-D-glyceroyl phosphate <=> 3-Phospho-D-glycerate. ATP + 3-Phospho-D-glycerate <=> ADP + 3-Phospho-D-glyceroyl phosphate (R01512, EC 2.7.2.3). Catalysed by phosphoglycerate kinase: pgk (O3K_04840).
8) 3-Phospho-D-glycerate <=> 2-Phospho-D-glycerate. 2-Phospho-D-glycerate <=> 3-Phospho-D-glycerate (R01518, EC 5.4.2.11, 5.4.2.12). Catalysed by 2,3-bisphosphoglycerate-dependent phosphoglycerate mutase: gpmA (O3K_17895); 2,3-bisphosphoglycerate-independent phosphoglycerate mutase: O3K_00765; 2,3-bisphosphoglycerate-dependent phosphoglycerate mutase: O3K_21570.
9) 2-Phospho-D-glycerate <=> Phosphoenolpyruvate. 2-Phospho-D-glycerate <=> Phosphoenolpyruvate + H2O (R00658, EC 4.2.1.11). Catalysed by enolase 1/2/3: eno (O3K_05615).
10) Phosphoenolpyruvate => Pyruvate. ATP + Pyruvate <=> ADP + Phosphoenolpyruvate (R00200, EC 2.7.1.40). Catalysed by pyruvate kinase: O3K_10660, O3K_11855.

Citrate cycle (TCA cycle, Krebs cycle) (module M00009, complete in this genome)
1) Acetyl-CoA + Oxaloacetate <=> Citrate. Citrate + CoA <=> Acetyl-CoA + H2O + Oxaloacetate (R00351, EC 2.3.3.1, 2.3.3.5). Catalysed by citrate synthase: gltA (O3K_18045); 2-methylcitrate synthase: O3K_19810.
2) Citrate => Isocitrate. Citrate <=> cis-Aconitate + H2O (R01325, EC 4.2.1.3). Catalysed by aconitate hydratase: O3K_13960, O3K_17815; aconitate hydratase 2 / 2-methylisocitrate dehydratase: O3K_20975. Then: Isocitrate <=> cis-Aconitate + H2O (R01900, EC 4.2.1.3). Catalysed by aconitate hydratase: O3K_13960, O3K_17815; aconitate hydratase 2 / 2-methylisocitrate dehydratase: O3K_20975. Alternatively: Citrate <=> Isocitrate (R01324, EC 4.2.1.3). Catalysed by aconitate hydratase: O3K_13960, O3K_17815; aconitate hydratase 2 / 2-methylisocitrate dehydratase: O3K_20975.
3) Isocitrate => 2-Oxoglutarate. Isocitrate + NADP+ <=> Oxalosuccinate + NADPH + H+ (R01899, EC 1.1.1.42). Catalysed by isocitrate dehydrogenase: O3K_14880. Then: Oxalosuccinate <=> 2-Oxoglutarate + CO2 (R00268, EC 1.1.1.42). Catalysed by isocitrate dehydrogenase: O3K_14880. Alternatively: Isocitrate + NADP+ <=> 2-Oxoglutarate + CO2 + NADPH + H+ (R00267, EC 1.1.1.42). Catalysed by isocitrate dehydrogenase: O3K_14880.
4) 2-Oxoglutarate + Enzyme N6-(lipoyl)lysine => [Dihydrolipoyllysine-residue succinyltransferase] S-succinyldihydrolipoyllysine. 2-Oxoglutarate + Thiamin diphosphate <=> 3-Carboxy-1-hydroxypropyl-ThPP + CO2 (R00621, EC 1.2.4.2). Catalysed by 2-oxoglutarate dehydrogenase E1 component: sucA (O3K_18015). Then: 3-Carboxy-1-hydroxypropyl-ThPP + Enzyme N6-(lipoyl)lysine <=> [Dihydrolipoyllysine-residue succinyltransferase] S-succinyldihydrolipoyllysine + Thiamin diphosphate (R03316, EC 1.2.4.2). Catalysed by 2-oxoglutarate dehydrogenase E1 component: sucA. Alternatively: 2-Oxoglutarate + Enzyme N6-(lipoyl)lysine <=> [Dihydrolipoyllysine-residue succinyltransferase] S-succinyldihydrolipoyllysine + CO2 (R01700, EC 1.2.4.2). Catalysed by 2-oxoglutarate dehydrogenase E1 component: sucA.
5) [Dihydrolipoyllysine-residue succinyltransferase] S-succinyldihydrolipoyllysine => Succinyl-CoA + Enzyme N6-(dihydrolipoyl)lysine. Succinyl-CoA + Enzyme N6-(dihydrolipoyl)lysine <=> CoA + [Dihydrolipoyllysine-residue succinyltransferase] S-succinyldihydrolipoyllysine (R02570, EC 2.3.1.61). Catalysed by 2-oxoglutarate dehydrogenase E2 component (dihydrolipoamide succinyltransferase): O3K_18010.
6) Enzyme N6-(dihydrolipoyl)lysine => Enzyme N6-(lipoyl)lysine. Enzyme N6-(dihydrolipoyl)lysine + NAD+ <=> Enzyme N6-(lipoyl)lysine + NADH + H+ (R07618, EC 1.8.1.4). Catalysed by dihydrolipoyl dehydrogenase: O3K_20985.
7) Succinyl-CoA <=> Succinate. ATP + Succinate + CoA <=> ADP + Orthophosphate + Succinyl-CoA (R00405, EC 6.2.1.5). Catalysed by succinyl-CoA synthetase alpha subunit: O3K_18000; succinyl-CoA synthetase beta subunit: sucC (O3K_18005).
8) Succinate <=> Fumarate. Quinone + Succinate <=> Hydroquinone + Fumarate (R02164, EC 1.3.5.1). Catalysed by succinate dehydrogenase flavoprotein subunit: sdhA (O3K_18025); succinate dehydrogenase iron-sulfur subunit: sdhB (O3K_18020); succinate dehydrogenase cytochrome b subunit: sdhC (O3K_18035); succinate dehydrogenase membrane anchor subunit: sdhD (O3K_18030); succinate dehydrogenase flavoprotein subunit: O3K_22860; succinate dehydrogenase iron-sulfur subunit: O3K_22865; succinate dehydrogenase subunit C: O3K_22870; succinate dehydrogenase subunit D: O3K_22875.
9) Fumarate <=> (S)-Malate. (S)-Malate <=> Fumarate + H2O (R01082, EC 4.2.1.2). Catalysed by fumarate hydratase, class I: O3K_12175, O3K_23265; fumarate hydratase, class II: fumC (O3K_12180).
10) (S)-Malate => Oxaloacetate. (S)-Malate + NAD+ <=> Oxaloacetate + NADH + H+ (R00342, EC 1.1.1.37). Catalysed by malate dehydrogenase: O3K_02785. Alternatively: (S)-Malate + Quinone <=> Oxaloacetate + Hydroquinone (R00361, EC 1.1.5.4). Catalysed by malate dehydrogenase (quinone): O3K_08395.

Methylcitrate cycle (module M00982, complete in this genome)
1) Oxaloacetate + Propanoyl-CoA <=> 2-Methylcitrate. 2-Methylcitrate + CoA <=> Propanoyl-CoA + Oxaloacetate + H2O (R00931, EC 2.3.3.5). Catalysed by 2-methylcitrate synthase: O3K_19810.
2) 2-Methylcitrate => 2-Methyl-trans-aconitate. Reaction R11263. No gene is listed for this step.
3) 2-Methyl-trans-aconitate => (Z)-But-2-ene-1,2,3-tricarboxylate. Reaction R11264. No gene is listed for this step.
  Alternative to steps 2-3: 2-Methylcitrate => (Z)-But-2-ene-1,2,3-tricarboxylate. 2-Methylcitrate <=> (Z)-But-2-ene-1,2,3-tricarboxylate + H2O (R04424, EC 4.2.1.79). Catalysed by 2-methylcitrate dehydratase: prpD (O3K_19805).
4) (Z)-But-2-ene-1,2,3-tricarboxylate <=> (2S,3R)-3-Hydroxybutane-1,2,3-tricarboxylate. (2S,3R)-3-Hydroxybutane-1,2,3-tricarboxylate <=> (Z)-But-2-ene-1,2,3-tricarboxylate + H2O (R04425, EC 4.2.1.99). Catalysed by aconitate hydratase 2 / 2-methylisocitrate dehydratase: O3K_20975; aconitate hydratase A / 2-methylisocitrate dehydratase: O3K_13960.
5) (2S,3R)-3-Hydroxybutane-1,2,3-tricarboxylate <=> Succinate. (2S,3R)-3-Hydroxybutane-1,2,3-tricarboxylate <=> Pyruvate + Succinate (R00409, EC 4.1.3.30). Catalysed by isocitrate/methylisocitrate lyase: O3K_23805; methylisocitrate lyase: prpB (O3K_19815).
6) Succinate <=> Fumarate. Reaction R02164 (sdhA, sdhB, sdhC, sdhD, O3K_22860, O3K_22865, O3K_22870, O3K_22875), as in step 8 of module M00009.
7) Fumarate <=> (S)-Malate. Reaction R01082 (O3K_12175, O3K_23265, fumC), as in step 9 of module M00009.
8) (S)-Malate => Oxaloacetate. Reaction R00342 (O3K_02785), as in step 10 of module M00009. Alternatively: Reaction R00361 (O3K_08395), as in step 10 of module M00009.

Glyoxylate cycle (module M00012, complete in this genome)
1) Acetyl-CoA + Oxaloacetate <=> Citrate. Reaction R00351 (gltA, O3K_19810), as in step 1 of module M00009.
2) Citrate => cis-Aconitate. Reaction R01325 (O3K_13960, O3K_17815, O3K_20975), as in step 2 of module M00009.
3) cis-Aconitate => Isocitrate. Reaction R01900 (O3K_13960, O3K_17815, O3K_20975), as in step 2 of module M00009.
4) Isocitrate => Glyoxylate. Isocitrate <=> Succinate + Glyoxylate (R00479, EC 4.1.3.1). Catalysed by isocitrate/methylisocitrate lyase: O3K_23805.
5) Acetyl-CoA + Glyoxylate <=> (S)-Malate. (S)-Malate + CoA <=> Acetyl-CoA + H2O + Glyoxylate (R00472, EC 2.3.3.9). Catalysed by malate synthase: O3K_04080, O3K_23810.
6) (S)-Malate <=> Oxaloacetate. Reaction R00342 (O3K_02785), as in step 10 of module M00009.

Entner-Doudoroff pathway, glucose-6P => glyceraldehyde-3P + pyruvate (module M00008, complete in this genome)
1) beta-D-Glucose 6-phosphate => D-Glucono-1,5-lactone 6-phosphate. Reaction R02736 (O3K_10675), as in step 1 of module M00004.
2) D-Glucono-1,5-lactone 6-phosphate => 6-Phospho-D-gluconate. Reaction R02035 (O3K_17835), as in step 2 of module M00004.
3) 6-Phospho-D-gluconate => 2-Dehydro-3-deoxy-6-phospho-D-gluconate. 6-Phospho-D-gluconate <=> 2-Dehydro-3-deoxy-6-phospho-D-gluconate + H2O (R02036, EC 4.2.1.12). Catalysed by phosphogluconate dehydratase: O3K_10680.
4) 2-Dehydro-3-deoxy-6-phospho-D-gluconate <=> D-Glyceraldehyde 3-phosphate + Pyruvate (R05605, EC 4.1.2.14). Catalysed by 2-dehydro-3-deoxyphosphogluconate aldolase / (4S)-4-hydroxy-2-oxoglutarate aldolase: O3K_10685.

Glycine cleavage system (module M00621, complete in this genome)
1) Glycine + Lipoylprotein <=> [Protein]-S8-aminomethyldihydrolipoyllysine + CO2 (R03425, EC 1.4.4.2). Catalysed by glycine cleavage system P protein (glycine dehydrogenase): O3K_04950.
2) [Protein]-S8-aminomethyldihydrolipoyllysine + Tetrahydrofolate <=> Dihydrolipoylprotein + 5,10-Methylenetetrahydrofolate + Ammonia (R04125, EC 2.1.2.10). Catalysed by glycine cleavage system T protein (aminomethyltransferase): gcvT (O3K_04940).
3) Dihydrolipoylprotein => Lipoylprotein. Dihydrolipoylprotein + NAD+ <=> Lipoylprotein + NADH + H+ (R03815, EC 1.8.1.4). Catalysed by dihydrolipoyl dehydrogenase: O3K_20985.
4) From the substrate of step 2: Glycine + Tetrahydrofolate => Ammonia + 5,10-Methylenetetrahydrofolate. Glycine + Tetrahydrofolate + NAD+ <=> 5,10-Methylenetetrahydrofolate + Ammonia + CO2 + NADH + H+ (R01221, EC 1.4.1.27). Catalysed by glycine cleavage system P protein (glycine dehydrogenase): O3K_04950; dihydrolipoyl dehydrogenase: O3K_20985; glycine cleavage system T protein (aminomethyltransferase): gcvT; glycine cleavage system H protein: O3K_04945.

Serine biosynthesis, glycerate-3P => serine (module M00020, complete in this genome)
1) 3-Phospho-D-glycerate => 3-Phosphonooxypyruvate. 3-Phospho-D-glycerate + NAD+ <=> 3-Phosphonooxypyruvate + NADH + H+ (R01513, EC 1.1.1.95). Catalysed by D-3-phosphoglycerate dehydrogenase / 2-oxoglutarate reductase: O3K_04905.
2) 3-Phosphonooxypyruvate => O-Phospho-L-serine. O-Phospho-L-serine + 2-Oxoglutarate <=> 3-Phosphonooxypyruvate + L-Glutamate (R04173, EC 2.6.1.52). Catalysed by phosphoserine aminotransferase: O3K_16815.
3) O-Phospho-L-serine => L-Serine. O-Phospho-L-serine + H2O <=> L-Serine + Orthophosphate (R00582, EC 3.1.3.3). Catalysed by phosphoserine phosphatase: serB (O3K_21605).

Pyruvate oxidation, pyruvate => acetyl-CoA (module M00307, complete in this genome)
1) Pyruvate + Thiamin diphosphate => 2-(alpha-Hydroxyethyl)thiamine diphosphate. Pyruvate + Thiamin diphosphate <=> 2-(alpha-Hydroxyethyl)thiamine diphosphate + CO2 (R00014, EC 1.2.4.1). Catalysed by pyruvate dehydrogenase E1 component: aceE (O3K_20995).
2) 2-(alpha-Hydroxyethyl)thiamine diphosphate + Enzyme N6-(lipoyl)lysine <=> [Dihydrolipoyllysine-residue acetyltransferase] S-acetyldihydrolipoyllysine + Thiamin diphosphate (R03270, EC 1.2.4.1). Catalysed by pyruvate dehydrogenase E1 component: aceE.
3) [Dihydrolipoyllysine-residue acetyltransferase] S-acetyldihydrolipoyllysine => Acetyl-CoA + Enzyme N6-(dihydrolipoyl)lysine. Acetyl-CoA + Enzyme N6-(dihydrolipoyl)lysine <=> CoA + [Dihydrolipoyllysine-residue acetyltransferase] S-acetyldihydrolipoyllysine (R02569, EC 2.3.1.12). Catalysed by pyruvate dehydrogenase E2 component (dihydrolipoyllysine-residue acetyltransferase): aceF (O3K_20990).
  Alternative to steps 1-3: Pyruvate => Acetyl-CoA. Pyruvate + CoA + NAD+ <=> Acetyl-CoA + CO2 + NADH + H+ (R00209, EC 1.2.1.104). Catalysed by pyruvate dehydrogenase E1 component: aceE; dihydrolipoyl dehydrogenase: O3K_20985; pyruvate dehydrogenase E2 component (dihydrolipoyllysine-residue acetyltransferase): aceF. Alternatively: 2 Reduced ferredoxin + Acetyl-CoA + CO2 + 2 H+ <=> 2 Oxidized ferredoxin + Pyruvate + CoA (R01196, EC 1.2.7.1). Catalysed by pyruvate-ferredoxin/flavodoxin oxidoreductase: O3K_13585. Alternatively: Pyruvate + CoA + Oxidized flavodoxin <=> Acetyl-CoA + CO2 + Reduced flavodoxin (R10866, EC 1.2.8.1). Catalysed by pyruvate-ferredoxin/flavodoxin oxidoreductase: O3K_13585.
4) Enzyme N6-(dihydrolipoyl)lysine => Enzyme N6-(lipoyl)lysine. Reaction R07618 (O3K_20985), as in step 6 of module M00009.

Cysteine biosynthesis, serine => cysteine (module M00021, complete in this genome)
1) L-Serine => O-Acetyl-L-serine. L-Serine + Acetyl-CoA <=> O-Acetyl-L-serine + CoA (R00586, EC 2.3.1.30). Catalysed by serine O-acetyltransferase: cysE (O3K_00790).
2) O-Acetyl-L-serine + Hydrogen sulfide => L-Cysteine. O-Acetyl-L-serine + Hydrogen sulfide <=> L-Cysteine + Acetate (R00897, EC 2.5.1.47). Catalysed by cysteine synthase: O3K_07330.

Phosphate acetyltransferase-acetate kinase pathway, acetyl-CoA => acetate (module M00579, complete in this genome)
1) Acetyl-CoA <=> Acetyl phosphate. Acetyl-CoA + Orthophosphate <=> CoA + Acetyl phosphate (R00230, EC 2.3.1.8). Catalysed by phosphate acetyltransferase: O3K_08010.
2) Acetyl phosphate <=> Acetate. ATP + Acetate <=> ADP + Acetyl phosphate (R00315, EC 2.7.2.1). Catalysed by acetate kinase: O3K_08015.

Reductive pentose phosphate cycle (Calvin cycle) (module M00165, partly present)
1) CO2 + D-Ribulose 1,5-bisphosphate => 3-Phospho-D-glycerate. Reaction R00024. No gene is listed for this step.
2) 3-Phospho-D-glycerate <=> 3-Phospho-D-glyceroyl phosphate. Reaction R01512 (pgk), as in step 7 of module M00001.
3) 3-Phospho-D-glyceroyl phosphate <=> D-Glyceraldehyde 3-phosphate. Reaction R01061 (gapA, O3K_13415), as in step 6 of module M00001.
4) D-Glyceraldehyde 3-phosphate <=> Glycerone phosphate. Reaction R01015 (tpiA), as in step 5 of module M00001.
5) D-Glyceraldehyde 3-phosphate + Glycerone phosphate <=> D-Fructose 1,6-bisphosphate. Reaction R01068 (O3K_04845, O3K_08960), as in step 4 of module M00001.
6) D-Fructose 1,6-bisphosphate => D-Fructose 6-phosphate. D-Fructose 1,6-bisphosphate + H2O <=> D-Fructose 6-phosphate + Orthophosphate (R00762, EC 3.1.3.11). Catalysed by fructose-1,6-bisphosphatase II: O3K_04795, glpX (O3K_24240); fructose-1,6-bisphosphatase I: O3K_22480.
7) D-Fructose 6-phosphate + D-Glyceraldehyde 3-phosphate <=> D-Erythrose 4-phosphate + D-Xylulose 5-phosphate. Reaction R01067 (O3K_04775, O3K_07125), as in step 8 of module M00004.
8) D-Erythrose 4-phosphate + Glycerone phosphate => Sedoheptulose 1,7-bisphosphate. Sedoheptulose 1,7-bisphosphate <=> Glycerone phosphate + D-Erythrose 4-phosphate (R01829, EC 4.1.2.13). Catalysed by fructose-bisphosphate aldolase, class II: O3K_04845; fructose-bisphosphate aldolase, class I: O3K_08960.
9) From the product of step 7: D-Erythrose 4-phosphate + D-Fructose 6-phosphate <=> Sedoheptulose 7-phosphate + D-Glyceraldehyde 3-phosphate. Reaction R08575 (O3K_07130, O3K_21500), as in step 7 of module M00004.
10) From the product of step 8: Sedoheptulose 1,7-bisphosphate => Sedoheptulose 7-phosphate. Reaction R01845. No gene is listed for this step.
11) Sedoheptulose 7-phosphate + D-Glyceraldehyde 3-phosphate <=> D-Ribose 5-phosphate + D-Xylulose 5-phosphate. Reaction R01641 (O3K_04775, O3K_07125), as in step 6 of module M00004.
12) D-Ribose 5-phosphate <=> D-Ribulose 5-phosphate. Reaction R01056 (O3K_04900, O3K_23420), as in step 5 of module M00004.
13) From the product of step 11: D-Xylulose 5-phosphate <=> D-Ribulose 5-phosphate. Reaction R01529 (O3K_02140), as in step 4 of module M00004.
14) D-Ribulose 5-phosphate => D-Ribulose 1,5-bisphosphate. Reaction R01523. No gene is listed for this step.

Reductive citrate cycle (Arnon-Buchanan cycle) (module M00173, partly present)
1) Acetyl-CoA <=> Pyruvate. Reaction R01196 (O3K_13585), as in the alternative to steps 1-3 of module M00307. Alternatively: Reaction R10866 (O3K_13585), as in the alternative to steps 1-3 of module M00307.
2) Pyruvate => Phosphoenolpyruvate. ATP + Pyruvate + H2O <=> AMP + Phosphoenolpyruvate + Orthophosphate (R00199, EC 2.7.9.2). Catalysed by pyruvate, water dikinase: O3K_11720.
3) Phosphoenolpyruvate => Oxaloacetate. Orthophosphate + Oxaloacetate <=> H2O + Phosphoenolpyruvate + CO2 (R00345, EC 4.1.1.31). Catalysed by phosphoenolpyruvate carboxylase: O3K_24050.
4) Oxaloacetate <=> (S)-Malate. Reaction R00342 (O3K_02785), as in step 10 of module M00009.
5) (S)-Malate <=> Fumarate. Reaction R01082 (O3K_12175, O3K_23265, fumC), as in step 9 of module M00009.
6) Fumarate <=> Succinate. Reaction R02164 (sdhA, sdhB, sdhC, sdhD, O3K_22860, O3K_22865, O3K_22870, O3K_22875), as in step 8 of module M00009.
7) Succinate <=> Succinyl-CoA. Reaction R00405 (O3K_18000, sucC), as in step 7 of module M00009.
8) Succinyl-CoA <=> 2-Oxoglutarate. Reaction R01197. No gene is listed for this step.
9) 2-Oxoglutarate <=> Isocitrate. Reaction R00267 (O3K_14880), as in step 3 of module M00009.
10) Isocitrate => cis-Aconitate. Reaction R01900 (O3K_13960, O3K_17815, O3K_20975), as in step 2 of module M00009.
11) cis-Aconitate => Citrate. Reaction R01325 (O3K_13960, O3K_17815, O3K_20975), as in step 2 of module M00009.
12) Citrate => (3S)-Citryl-CoA. Reaction R01322. No gene is listed for this step.
13) (3S)-Citryl-CoA => Oxaloacetate + Acetyl-CoA. Reaction R00354. No gene is listed for this step.

Further reactions
  Acetyl-CoA => Malonyl-CoA. ATP + Acetyl-CoA + HCO3- <=> ADP + Orthophosphate + Malonyl-CoA (R00742, EC 6.4.1.2). Catalysed by acetyl-CoA carboxylase, biotin carboxylase subunit: O3K_02685; acetyl-CoA carboxylase carboxyl transferase subunit alpha: O3K_20645; acetyl-CoA carboxylase carboxyl transferase subunit beta: O3K_07915; acetyl-CoA carboxylase biotin carboxyl carrier protein: O3K_02690.
  3-Hydroxypropionyl-CoA => Propenoyl-CoA. 3-Hydroxypropionyl-CoA <=> Propenoyl-CoA + H2O (R03045, EC 4.2.1.17). Catalysed by 3-hydroxyacyl-CoA dehydrogenase / enoyl-CoA hydratase / 3-hydroxybutyryl-CoA epimerase: fadJ (O3K_07790); 3-hydroxyacyl-CoA dehydrogenase / enoyl-CoA hydratase / 3-hydroxybutyryl-CoA epimerase / enoyl-CoA isomerase: fadB (O3K_24635).
  (R)-Methylmalonyl-CoA <=> Succinyl-CoA (R00833, EC 5.4.99.2). Catalysed by methylmalonyl-CoA mutase: O3K_04885, O3K_04890.
  Crotonoyl-CoA <=> (S)-3-Hydroxybutanoyl-CoA. (S)-3-Hydroxybutanoyl-CoA <=> Crotonoyl-CoA + H2O (R03026, EC 4.2.1.17). Catalysed by 3-hydroxyacyl-CoA dehydrogenase / enoyl-CoA hydratase / 3-hydroxybutyryl-CoA epimerase: fadJ; 3-hydroxyacyl-CoA dehydrogenase / enoyl-CoA hydratase / 3-hydroxybutyryl-CoA epimerase / enoyl-CoA isomerase: fadB.
  (S)-3-Hydroxybutanoyl-CoA <=> Acetoacetyl-CoA. (S)-3-Hydroxybutanoyl-CoA + NAD+ <=> Acetoacetyl-CoA + NADH + H+ (R01975, EC 1.1.1.35). Catalysed by 3-hydroxyacyl-CoA dehydrogenase / enoyl-CoA hydratase / 3-hydroxybutyryl-CoA epimerase: fadJ; 3-hydroxyacyl-CoA dehydrogenase / enoyl-CoA hydratase / 3-hydroxybutyryl-CoA epimerase / enoyl-CoA isomerase: fadB.
  Acetoacetyl-CoA <=> Acetyl-CoA. 2 Acetyl-CoA <=> CoA + Acetoacetyl-CoA (R00238, EC 2.3.1.9). Catalysed by acetyl-CoA C-acetyltransferase: O3K_05290.
  Hydrogen peroxide => Oxygen. 2 Hydrogen peroxide <=> Oxygen + 2 H2O (R00009, EC 1.11.1.6). Catalysed by catalase: katE (O3K_11305).
  Glycine => L-Serine. 5,10-Methylenetetrahydrofolate + Glycine + H2O <=> Tetrahydrofolate + L-Serine (R00945, EC 2.1.2.1). Catalysed by glycine hydroxymethyltransferase: glyA (O3K_06660).
  (S)-Malate <=> Pyruvate. (S)-Malate + NAD+ <=> Pyruvate + CO2 + NADH + H+ (R00214, EC 1.1.1.38). Catalysed by malate dehydrogenase (oxaloacetate-decarboxylating): O3K_13100.
  Acetate => Acetyl-CoA. ATP + Acetate + CoA <=> AMP + Diphosphate + Acetyl-CoA (R00235, EC 6.2.1.1). Catalysed by acetyl-CoA synthetase: O3K_23505.
  CO2 => Formate. CO2 + Hydrogen <=> Formate (R12754, EC 1.17.98.5). Catalysed by formate dehydrogenase (hydrogenase) / hydrogen-dependent carbon dioxide reductase: O3K_23450, O3K_23455.
  10-Formyltetrahydrofolate => 5,10-Methenyltetrahydrofolate. 5,10-Methenyltetrahydrofolate + H2O <=> 10-Formyltetrahydrofolate + H+ (R01655, EC 3.5.4.9). Catalysed by methylenetetrahydrofolate dehydrogenase (NADP+) / methenyltetrahydrofolate cyclohydrolase: O3K_18855.
  5,10-Methenyltetrahydrofolate => 5,10-Methylenetetrahydrofolate. 5,10-Methylenetetrahydrofolate + NADP+ <=> 5,10-Methenyltetrahydrofolate + NADPH (R01220, EC 1.5.1.5). Catalysed by methylenetetrahydrofolate dehydrogenase (NADP+) / methenyltetrahydrofolate cyclohydrolase: O3K_18855.
  5,10-Methylenetetrahydrofolate => 5-Methyltetrahydrofolate. 5-Methyltetrahydrofolate + NAD+ <=> 5,10-Methylenetetrahydrofolate + NADH + H+ (R07168, EC 1.5.1.54). Catalysed by methylenetetrahydrofolate reductase (NADH): metF (O3K_24125).
  2-Dehydro-3-deoxy-D-gluconate => 2-Dehydro-3-deoxy-6-phospho-D-gluconate. ATP + 2-Dehydro-3-deoxy-D-gluconate <=> ADP + 2-Dehydro-3-deoxy-6-phospho-D-gluconate (R01541, EC 2.7.1.45). Catalysed by 2-dehydro-3-deoxygluconokinase: O3K_01265.
  Oxaloacetate => Phosphoenolpyruvate. ATP + Oxaloacetate <=> ADP + Phosphoenolpyruvate + CO2 (R00341, EC 4.1.1.49). Catalysed by phosphoenolpyruvate carboxykinase (ATP): O3K_02055.
  (S)-Malate <=> Pyruvate + CO2. (S)-Malate + NADP+ <=> Pyruvate + CO2 + NADPH + H+ (R00216, EC 1.1.1.40). Catalysed by malate dehydrogenase (oxaloacetate-decarboxylating)(NADP+): O3K_07135.
  D-Ribose 5-phosphate <=> 5-Phospho-alpha-D-ribose 1-diphosphate. ATP + D-Ribose 5-phosphate <=> AMP + 5-Phospho-alpha-D-ribose 1-diphosphate (R01049, EC 2.7.6.1). Catalysed by ribose-phosphate pyrophosphokinase: O3K_14620.
  Succinate semialdehyde <=> 4-Hydroxybutanoic acid. 4-Hydroxybutanoic acid + NAD+ <=> Succinate semialdehyde + NADH + H+ (R01644, EC 1.1.1.61). Catalysed by 4-hydroxybutyrate dehydrogenase / sulfolactaldehyde 3-reductase: O3K_24495.
  (S)-3-Hydroxybutanoyl-CoA <=> Acetoacetyl-CoA. (S)-3-Hydroxybutanoyl-CoA + NADP+ <=> Acetoacetyl-CoA + NADPH + H+ (R01976, EC 1.1.1.157). Catalysed by 3-hydroxybutyryl-CoA dehydrogenase: O3K_13495.
  2-Oxoglutarate => Succinyl-CoA. 2-Oxoglutarate + CoA + NAD+ <=> Succinyl-CoA + CO2 + NADH + H+ (R08549, EC 1.2.1.105). Catalysed by 2-oxoglutarate dehydrogenase E1 component: sucA; dihydrolipoyl dehydrogenase: O3K_20985; 2-oxoglutarate dehydrogenase E2 component (dihydrolipoamide succinyltransferase): O3K_18010.
  alpha-D-Glucose 6-phosphate <=> beta-D-Fructose 6-phosphate (R02740, EC 5.3.1.9). Catalysed by glucose-6-phosphate isomerase: pgi.
  L-Serine => Ammonia + Pyruvate. L-Serine <=> Pyruvate + Ammonia (R00220, EC 4.3.1.17, 4.3.1.19). Catalysed by L-serine dehydratase: O3K_03380, O3K_05510, O3K_10880; threonine dehydratase: O3K_03355, O3K_25005.
  Ammonia => Carbamoyl phosphate. ATP + Ammonia + HCO3- <=> ADP + Carbamoyl phosphate + H2O (R00150, EC 2.7.2.2). Catalysed by carbamate kinase: O3K_05095, O3K_18895, O3K_19885.
  Formate => CO2. Formate + NAD+ <=> H+ + CO2 + NADH (R00519, EC 1.17.1.9). Catalysed by formate dehydrogenase major subunit: O3K_24395, O3K_24400; formate dehydrogenase iron-sulfur subunit: O3K_24405; formate dehydrogenase subunit gamma: O3K_24410.
  D-Gluconic acid => 6-Phospho-D-gluconate. ATP + D-Gluconic acid <=> ADP + 6-Phospho-D-gluconate (R01737, EC 2.7.1.12). Catalysed by gluconokinase: gntK (O3K_01870), idnK (O3K_22300).
  Formaldehyde => Formate. S-Formylglutathione + H2O <=> Formate + Glutathione (R00527, EC 3.1.2.12). Catalysed by S-formylglutathione hydrolase: O3K_08675, O3K_19700.
  Formaldehyde => Formate. S-(Hydroxymethyl)glutathione + NAD+ <=> S-Formylglutathione + NADH + H+ (R06983, EC 1.1.1.284). Catalysed by S-(hydroxymethyl)glutathione dehydrogenase / alcohol dehydrogenase: O3K_19695.

Modules complete in this genome
  Serine biosynthesis, glycerate-3P => serine (M00020)
  Cysteine biosynthesis, serine => cysteine (M00021)
  Citrate cycle, first carbon oxidation, oxaloacetate => 2-oxoglutarate (M00010)
  Citrate cycle, second carbon oxidation, 2-oxoglutarate => oxaloacetate (M00011)
  Glyoxylate cycle (M00012)
  Glycolysis, core module involving three-carbon compounds (M00002)
  Pentose phosphate pathway (Pentose phosphate cycle) (M00004)
  PRPP biosynthesis, ribose-5P => PRPP (M00005)
  Pentose phosphate pathway, oxidative phase, glucose-6P => ribulose-5P (M00006)
  Glycolysis (Embden-Meyerhof pathway), glucose => pyruvate (M00001)
  Pentose phosphate pathway, non-oxidative phase, fructose-6P => ribose-5P (M00007)
  Entner-Doudoroff pathway, glucose-6P => glyceraldehyde-3P + pyruvate (M00008)
  Citrate cycle (TCA cycle, Krebs cycle) (M00009)
  Glycine cleavage system (M00621)
  Phosphate acetyltransferase-acetate kinase pathway, acetyl-CoA => acetate (M00579)
  CAM (Crassulacean acid metabolism), dark (M00168)
  Pyruvate oxidation, pyruvate => acetyl-CoA (M00307)
  Methylcitrate cycle (M00982)
